Sulfur cycle - Kordia sp. SMS9
KEGG pathway kos01320
Organism: Kordia sp. SMS9 (Prokaryotes > Bacteria > Bacteroidota > Kordia)
Derived from the reference map by orthology, which does not show that the pathway is active here.
Class: Pathway map

Sulfur is one of the six most common chemical elements CHNOPS that constitute living organisms. This map shows a biogeochemical cycle of sulfur compounds and how different microorganisms are responsible for chemical transformations under different environments including atmospheric, hydrospheric and lithospheric environments. Details of chemical reactions and responsible enzymes are shown in map00920 for Sulfur metabolism. Here chemical transformations are represented by KEGG modules, including sulfur reduction from elemental sulfur to hydrogen sulfide by sulfur-reducing bacteria and archaea, sulfide oxidation from hydrogen sulfide to elemental sulfur by sulfur-oxidizing phototrophs, sulfur oxidataion from thiosulfate to sulfate by sulfur-oxidizing chemotrophs, dissimilatory sulfate reduction by sulfate-reducing bacteria and archaea, and assimilatory sulfate reduction by both prokaryotes and eukaryotes excluding animals.

Reactions:
Hydrogen sulfide => L-Cysteine. O-Acetyl-L-serine + Hydrogen sulfide <=> L-Cysteine + Acetate (R00897, EC 2.5.1.47). Catalysed by cysteine synthase: cysK (KORDIASMS9_02462).

Modules complete in this genome:
Cysteine biosynthesis, serine => cysteine (M00021)
